One subsystem of 1359155.3 (emmamglass/PATHGENN), a genome-scale metabolic model of Anaplasma phagocytophilum str. ApWI1: 10 reactions and 10 genes.
The model file names no subsystems; reactions are grouped by the subsystem or pathway that their identifiers have in BiGG, VMH, KEGG or MetaCyc, so a group may be only a fragment of its pathway.
Identifiers like apd:YYY_03060 are KEGG genes, often of other species, which seem to stand in for this genome's matching genes.

1. 5-phosphoribose isomerase, EC 5.3.1.6
   ribose-5-phosphate <=> D-Ribulose5-phosphate  (cytosol)
   Genes: apd:YYY_03060

2. Erythrose-4-Phosphate Epimerase, EC 5.1.3.1
   D-Ribulose5-phosphate <=> D-Xylulose5-phosphate  (cytosol)
   Genes: aph:APH_0002

3. Transketolase, EC 2.2.1.1
   D-Xylulose5-phosphate + alpha-D-Ribose 5-phosphate <=> Glyceraldehyde3-phosphate + Sedoheptulose7-phosphate  (cytosol)
   Genes: aph:APH_0340 or aph:APH_0268 or apy:YYU_01615

4. D-Fructose 6-phosphate:D-glyceraldehyde-3-phosphate glycolaldehyde transferase, EC 2.2.1.1
   D-Xylulose5-phosphate + D-Erythrose4-phosphate <=> 6-O-phosphonato-beta-D-fructofuranose + Glyceraldehyde3-phosphate  (cytosol)
   Genes: aph:APH_0340 or aph:APH_0268 or apy:YYU_01615

5. Transaldolase, EC 2.2.1.2
   Glyceraldehyde3-phosphate + Sedoheptulose7-phosphate <=> D-fructose-6-phosphate + D-Erythrose4-phosphate  (cytosol)
   Genes: aph:APH_0492

6. 2-Deoxy-D-Ribose-5-Phosphate Acetaldehyde-Lyase (D-Glyceraldehyde-3-Phosphate-Forming), EC 4.1.2.4
   deoxyribose-5-phosphate <=> Acetaldehyde + Glyceraldehyde3-phosphate  (cytosol)
   Genes: tid:Thein_0176

7. 5-phosphoribose pyrophosphorylase, EC 2.7.6.1
   ATP + ribose-5-phosphate <=> AMP + H+ + PRPP  (cytosol)
   Genes: aph:APH_1112

8. Phosphoglucomutase, EC 5.4.2.2, 5.4.2.7
   Ribose 1-phosphate <=> alpha-D-Ribose 5-phosphate  (cytosol)
   Genes: salx:SALLE_v1c03860

9. beta-D-Glucose:NADP+ 1-oxoreductase, EC 1.1.1.119, 1.1.1.47
   beta-D-Glucose + NADP <=> Gluconolactone + NADPH + H+  (cytosol)
   Genes: syj:D082_18530

10. beta-D-Glucose:NAD+ 1-oxoreductase, EC 1.1.1.118, 1.1.1.47
   NAD + beta-D-Glucose <=> NADH + H+ + Gluconolactone  (cytosol)
   Genes: syj:D082_18530

Genes: aph:APH_0340, aph:APH_0268, apy:YYU_01615, apd:YYY_03060, aph:APH_0492, aph:APH_1112, salx:SALLE_v1c03860, tid:Thein_0176, aph:APH_0002, syj:D082_18530

Subsystem: Pentose phosphate pathway